Reactions with no subsystem in Shigella flexneri 2a str. 2457T
Subsystem of Shigella flexneri 2a str. 2457T (cnapy-org/metabolic-pathway-maps), a genome-scale metabolic model of Shigella flexneri 2a str. 2457T. It holds 14 reactions and 12 genes.

1. E. coli biomass objective function (iJO1366) - WT - with 53.95 GAM estimate
   0.000223 10-Formyltetrahydrofolate [cytosol] + 0.000223 2-Demethylmenaquinol 8 [cytosol] + 2.5e-05 [2Fe-2S] iron-sulfur cluster [cytosol] + 0.000248 [4Fe-4S] iron-sulfur cluster [cytosol] + 0.000223 5-Methyltetrahydrofolate [cytosol] + 0.000279 Acetyl-CoA [cytosol] + 0.000223 Adenosylcobalamin [cytosol] + 0.499149 L-Alanine [cytosol] + 0.000223 S-Adenosyl-L-methionine [cytosol] + 0.28742 L-Arginine [cytosol] + 0.234232 L-Asparagine [cytosol] + 0.234232 L-Aspartate [cytosol] + 54.12 ATP [cytosol] + 0.000116 Bis-molybdopterin guanine dinucleotide [cytosol] + 2e-06 Biotin [cytosol] + 0.004952 Calcium [cytosol] + 0.000223 Chorismate [cytosol] + 0.004952 Chloride [cytosol] + 0.002944 Cardiolipin (tetrahexadecanoyl, n-C16:0) [periplasm] + 0.00229 Cardiolipin (tetrahexadec-9-enoyl, n-C16:1) [periplasm] + 0.00118 Cardiolipin (tetraoctadec-11-enoyl, n-C18:1) [periplasm] + 0.000168 CoA [cytosol] + 2.4e-05 Co2+ [cytosol] + 0.008151 Core oligosaccharide lipid A [extracellular space] + 0.129799 CTP [cytosol] + 0.000674 Cu2+ [cytosol] + 0.088988 L-Cysteine [cytosol] + 0.024805 DATP [cytosol] + 0.025612 DCTP [cytosol] + 0.025612 DGTP [cytosol] + 0.024805 DTTP [cytosol] + 0.000223 Enterochelin [cytosol] + 0.000223 FAD [cytosol] + 0.006388 Fe2+ [cytosol] + 0.007428 Fe3+ [cytosol] + 0.255712 L-Glutamine [cytosol] + 0.255712 L-Glutamate [cytosol] + 0.595297 Glycine [cytosol] + 0.154187 Glycogen [cytosol] + 0.000223 Reduced glutathione [cytosol] + 0.209121 GTP [cytosol] + 48.7529 H2O [cytosol] + 0.000223 Heme O [cytosol] + 0.092056 L-Histidine [cytosol] + 0.282306 L-Isoleucine [cytosol] + 0.18569 Potassium [cytosol] + 0.437778 L-Leucine [cytosol] + 3e-06 Lipoate (protein bound) [cytosol] + 0.333448 L-Lysine [cytosol] + 3.1e-05 Malonyl-CoA [cytosol] + 0.149336 L-Methionine [cytosol] + 0.008253 Magnesium [cytosol] + 0.000223 5,10-Methylenetetrahydrofolate [cytosol] + 0.000658 Mn2+ [cytosol] + 7e-06 Molybdate [cytosol] + 7e-06 Molybdopterin cytosine dinucleotide [cytosol] + 7e-06 Molybdopterin guanine dinucleotide [cytosol] + 0.000223 Menaquinol 8 [cytosol] + 0.001345 Two linked disacharide tripeptide murein units (uncrosslinked, middle of chain) [periplasm] + 0.000605 Two disacharide linked murein units, tripeptide crosslinked tetrapeptide (A2pm->D-ala) (middle of chain) [periplasm] + 0.005381 Two linked disacharide tetrapeptide murein units (uncrosslinked, middle of chain) [periplasm] + 0.005448 Two disacharide linked murein units, tetrapeptide corsslinked tetrapeptide (A2pm->D-ala) (middle of chain) [periplasm] + 0.000673 Three disacharide linked murein units (tetrapeptide crosslinked tetrapeptide (A2pm->D-ala) & tetrapeptide corsslinked tetrapeptide (A2pm->D-ala)) (middle of chain) [periplasm] + 0.001787 NAD+ [cytosol] + 4.5e-05 NADH [cytosol] + 0.000112 NADP+ [cytosol] + 0.000335 NADPH [cytosol] + 0.012379 Ammonium [cytosol] + 0.000307 Nickel [cytosol] + 0.012366 Phosphatidylethanolamine (dihexadecanoyl, n-C16:0) [cytosol] + 0.031798 Phosphatidylethanolamine (dihexadecanoyl, n-C16:0) [periplasm] + 0.009618 Phosphatidylethanolamine (dihexadec-9enoyl, n-C16:1) [cytosol] + 0.024732 Phosphatidylethanolamine (dihexadec-9enoyl, n-C16:1) [periplasm] + 0.004957 Phosphatidylethanolamine (dioctadec-11-enoyl, n-C18:1) [cytosol] + 0.012747 Phosphatidylethanolamine (dioctadec-11-enoyl, n-C18:1) [periplasm] + 0.005707 Phosphatidylglycerol (dihexadecanoyl, n-C16:0) [cytosol] + 0.004892 Phosphatidylglycerol (dihexadecanoyl, n-C16:0) [periplasm] + 0.004439 Phosphatidylglycerol (dihexadec-9-enoyl, n-C16:1) [cytosol] + 0.003805 Phosphatidylglycerol (dihexadec-9-enoyl, n-C16:1) [periplasm] + 0.002288 Phosphatidylglycerol (dioctadec-11-enoyl, n-C18:1) [cytosol] + 0.001961 Phosphatidylglycerol (dioctadec-11-enoyl, n-C18:1) [periplasm] + 0.180021 L-Phenylalanine [cytosol] + 0.000223 Protoheme [cytosol] + 0.214798 L-Proline [cytosol] + 0.03327 Putrescine [cytosol] + 0.000223 Pyridoxal 5'-phosphate [cytosol] + 0.000223 Ubiquinol-8 [cytosol] + 0.000223 Riboflavin [cytosol] + 0.209684 L-Serine [cytosol] + 0.000223 Siroheme [cytosol] + 0.004126 Sulfate [cytosol] + 0.006744 Spermidine [cytosol] + 9.8e-05 Succinyl-CoA [cytosol] + 0.000223 5,6,7,8-Tetrahydrofolate [cytosol] + 0.000223 Thiamine diphosphate [cytosol] + 0.246506 L-Threonine [cytosol] + 0.055234 L-Tryptophan [cytosol] + 0.133993 L-Tyrosine [cytosol] + 5.5e-05 Undecaprenyl diphosphate [cytosol] + 0.140101 UTP [cytosol] + 0.411184 L-Valine [cytosol] + 0.000324 Zinc [cytosol] → 53.95 ADP [cytosol] + 53.95 H+ [cytosol] + 53.9459 Phosphate [cytosol] + 0.749831 Diphosphate [cytosol]

2. E. coli biomass objective function (iJO1366) - core - with 53.95 GAM estimate
   0.000223 10-Formyltetrahydrofolate [cytosol] + 2.6e-05 [2Fe-2S] iron-sulfur cluster [cytosol] + 0.000223 2-Octaprenyl-6-hydroxyphenol [cytosol] + 0.00026 [4Fe-4S] iron-sulfur cluster [cytosol] + 0.513689 L-Alanine [cytosol] + 0.000223 S-Adenosyl-L-methionine [cytosol] + 0.295792 L-Arginine [cytosol] + 0.241055 L-Asparagine [cytosol] + 0.241055 L-Aspartate [cytosol] + 54.1248 ATP [cytosol] + 0.000122 Bis-molybdopterin guanine dinucleotide [cytosol] + 2e-06 Biotin [cytosol] + 0.005205 Calcium [cytosol] + 0.005205 Chloride [cytosol] + 0.000576 CoA [cytosol] + 2.5e-05 Co2+ [cytosol] + 0.133508 CTP [cytosol] + 0.000709 Cu2+ [cytosol] + 0.09158 L-Cysteine [cytosol] + 0.026166 DATP [cytosol] + 0.027017 DCTP [cytosol] + 0.027017 DGTP [cytosol] + 0.026166 DTTP [cytosol] + 0.000223 FAD [cytosol] + 0.006715 Fe2+ [cytosol] + 0.007808 Fe3+ [cytosol] + 0.26316 L-Glutamine [cytosol] + 0.26316 L-Glutamate [cytosol] + 0.612638 Glycine [cytosol] + 0.215096 GTP [cytosol] + 48.6015 H2O [cytosol] + 0.094738 L-Histidine [cytosol] + 0.290529 L-Isoleucine [cytosol] + 0.195193 Potassium [cytosol] + 0.019456 KDO(2)-lipid IV(A) [extracellular space] + 0.450531 L-Leucine [cytosol] + 0.343161 L-Lysine [cytosol] + 0.153686 L-Methionine [cytosol] + 0.008675 Magnesium [cytosol] + 0.000223 5,10-Methylenetetrahydrofolate [cytosol] + 0.000691 Mn2+ [cytosol] + 7e-06 Molybdate [cytosol] + 0.013894 Two disacharide linked murein units, pentapeptide crosslinked tetrapeptide (A2pm->D-ala) (middle of chain) [periplasm] + 0.001831 NAD+ [cytosol] + 0.000447 NADP+ [cytosol] + 0.013013 Ammonium [cytosol] + 0.000323 Nickel [cytosol] + 0.017868 Phosphatidylethanolamine (dihexadecanoyl, n-C16:0) [cytosol] + 0.045946 Phosphatidylethanolamine (dihexadecanoyl, n-C16:0) [periplasm] + 0.054154 Phosphatidylethanolamine (dihexadec-9enoyl, n-C16:1) [cytosol] + 0.02106 Phosphatidylethanolamine (dihexadec-9enoyl, n-C16:1) [periplasm] + 0.185265 L-Phenylalanine [cytosol] + 0.000223 Protoheme [cytosol] + 0.221055 L-Proline [cytosol] + 0.000223 Pyridoxal 5'-phosphate [cytosol] + 0.000223 Riboflavin [cytosol] + 0.215792 L-Serine [cytosol] + 0.000223 Siroheme [cytosol] + 0.004338 Sulfate [cytosol] + 0.000223 5,6,7,8-Tetrahydrofolate [cytosol] + 0.000223 Thiamine diphosphate [cytosol] + 0.253687 L-Threonine [cytosol] + 0.056843 L-Tryptophan [cytosol] + 0.137896 L-Tyrosine [cytosol] + 5.5e-05 Undecaprenyl diphosphate [cytosol] + 0.144104 UTP [cytosol] + 0.423162 L-Valine [cytosol] + 0.000341 Zinc [cytosol] → 53.95 ADP [cytosol] + 53.95 H+ [cytosol] + 53.9457 Phosphate [cytosol] + 0.773903 Diphosphate [cytosol]

3. Choline dehydrogenase, EC 1.1.1, 1.1.1.1
   Choline + NAD+ → Betaine aldehyde + H+ + NADH  (cytosol)
   Genes: adhE [S1326] or yiaY [S4141]

4. 2,3-dehydroadipyl-CoA hydratase, EC 4.2.1.17
   2,3-dehydroadipyl-CoA + H2O → (3S)-3-Hydroxyadipyl-CoA  (cytosol)
   Genes: fadB [S3830] or S2554

5. L-sorbosone dehydrogenase
   NADP+ + D-Sorbitol 6-phosphate → H+ + NADPH + Sorbose 1-phosphate  (cytosol)
   Genes: sorE [S3642]

6. Glucosyltransferase III (LPS core synthesis)
   Glucosyl-galactosyl-glucosyl-inner core oligosaccharide lipid A + UDPglucose → Glucosyl-glucosyl-galactosyl-glucosyl-inner core oligosaccharide lipid A + H+ + UDP  (cytosol)
   Genes: waaJ [S4104]

7. URFGTT, EC 2.1.1.163, 2.1.1.201
   2-Octaprenyl-6-methoxy-1,4-benzoquinone + S-Adenosyl-L-methionine → 2-Octaprenyl-3-methyl-6-methoxy-1,4-benzoquinone + S-Adenosyl-L-homocysteine + H+  (cytosol)
   Genes: ubiE [S3843]

8. Raffinose hydrolyzing enzyme, EC 3.2.1.26
   H2O + Raffinose C18H32O16 → D-Fructose + Melibiose  (cytosol)
   Genes: S2470

9. (S)-Malate:(acceptor) oxidoreductase, EC 1.1.5.4
   FAD + L-Malate → FADH2 + Oxaloacetate  (cytosol)
   Genes: mqo

10. S-adenosylmethione:2-demethylmenaquinone methyltransferase
   2-Demethylmenaquinone 8 + S-Adenosyl-L-methionine → S-Adenosyl-L-homocysteine + H+ + Menaquinone 8  (cytosol)
   Genes: ubiE [S3843]

11. Phenylpyruvate:oxygen oxidoreductase (hydroxylating,decarboxylating), EC 1.13.11.27
   O2 + Phenylpyruvate → 2-Hydroxyphenylacetate + CO2  (cytosol)
   Genes: S4548

12. Beta-fructofuranosidase, EC 3.2.1.26
   H2O + Sucrose 6-phosphate → D-Fructose + D-Glucose 6-phosphate  (cytosol)
   Genes: S2470

13. Lysine 2,3-aminomutase, EC 5.4.3.2
   L-Lysine → (3S)-3,6-Diaminohexanoate  (cytosol)
   Genes: yjeK [S4569]

14. Na+/malate symporter
   L-Malate [extracellular space] + Sodium [extracellular space] → L-Malate [periplasm] + Sodium [periplasm]
   Genes: ybhI [S0938]